One subsystem of Path2Models BMID000000142826, a genome-scale metabolic model of Enterococcus faecalis (strain 62): 16 reactions and 15 genes.
The model assigns no subsystems; reactions are grouped by the KEGG pathway of their KEGG reaction, so a group may be only a fragment of its pathway. Arrows are two-way because the pipeline did not curate directions.

1. acetyl-CoA:acetoacetyl-CoA C-acetyltransferase (thioester-hydrolysing, carboxymethyl-forming), EC 2.3.3.10, 4.1.3.5
   H(+) + CoA + (3S)-3-hydroxy-3-methylglutaryl-CoA(5-) <=> acetoacetyl-CoA(4-) + H2O + acetyl-CoA(4-)  (intracellular)
   Genes: EF62_1814

2. Acetyl-CoA:acetyl-CoA C-acetyltransferase, EC 2.3.1.16, 2.3.1.9
   CoA + acetoacetyl-CoA(4-) <=> 2 acetyl-CoA(4-)  (intracellular)
   Genes: EF62_1815

3. ATP:4-(Cytidine 5'-diphospho)-2-C-methyl-D-erythritol 2-phosphotransferase, EC 2.7.1.148
   H(+) + 4-CDP-2-C-methyl-D-erythritol 2-phosphate + ADP <=> 4-CDP-2-C-methyl-D-erythritol(2-) + ATP  (intracellular)
   Genes: EF62_0441

4. CTP: 2-C-Methyl-D-erythritol 4-phosphate cytidylyltransferase, EC 2.7.7.60
   H(+) + diphosphate(3-) + 4-CDP-2-C-methyl-D-erythritol(2-) <=> H(+) + 2-C-methyl-D-erythritol 4-phosphate(2-) + CTP(3-)  (intracellular)
   Genes: EF62_2472

5. 2-Phospho-4-(cytidine 5'-diphospho)-2-C-methyl-D-erythritol CMP-lyase (cyclizing), EC 4.6.1.12
   4-CDP-2-C-methyl-D-erythritol 2-phosphate <=> 2-C-methyl-D-erythritol 2,4-cyclic diphosphate(2-) + CMP  (intracellular)
   Genes: EF62_0432

6. (R)-Mevalonate:NAD+ oxidoreductase (CoA-acetylating), EC 1.1.1.88
   2 H(+) + 2 NADH(2-) + (3S)-3-hydroxy-3-methylglutaryl-CoA(5-) <=> CoA + (R)-mevalonate + 2 NAD(+)  (intracellular)
   Genes: EF62_1816

7. ATP:(R)-mevalonate 5-phosphotransferase, EC 2.7.1.36
   H(+) + (R)-5-phosphonatomevalonate(3-) + ADP <=> ATP + (R)-mevalonate  (intracellular)
   Genes: EF62_1277

8. (R)-Mevalonate:NADP+ oxidoreductase (CoA acylating), EC 1.1.1.34
   2 H(+) + (3S)-3-hydroxy-3-methylglutaryl-CoA(5-) + 2 NADPH <=> CoA + (R)-mevalonate + 2 NADP(+)  (intracellular)
   Genes: EF62_1816

9. Isopentenyl-diphosphate delta3-delta2-isomerase, EC 5.3.3.2
   Dimethylallyl diphosphate <=> Isopentenyl diphosphate  (intracellular)
   Genes: EF62_1274

10. ATP:(R)-5-diphosphomevalonate carboxy-lyase (adding ATP; isopentenyl-diphosphate-forming), EC 4.1.1.33
   H(+) + CO(2) + ADP + Isopentenyl diphosphate + phosphate <=> ATP + (R)-Mevalonate-5-diphosphate  (intracellular)
   Genes: EF62_1276

11. ATP:(R)-5-phosphomevalonate phosphotransferase, EC 2.7.4.2
   (R)-Mevalonate-5-diphosphate + ADP <=> H(+) + ATP + (R)-5-phosphonatomevalonate(3-)  (intracellular)
   Genes: EF62_1275

12. GPPSYN-RXN, EC 2.5.1.1, 2.5.1.10, 2.5.1.29
   Dimethylallyl diphosphate + Isopentenyl diphosphate <=> Geranyl diphosphate + diphosphate(3-)  (intracellular)
   Genes: EF62_1416

13. Geranyl-diphosphate:isopentenyl-diphosphate geranyltrans-transferase, EC 2.5.1.1, 2.5.1.10, 2.5.1.29
   Geranyl diphosphate + Isopentenyl diphosphate <=> diphosphate(3-) + Farnesyl diphosphate  (intracellular)
   Genes: EF62_1416

14. (2E,6E)-farnesyl-diphosphate:isopentenyl-diphosphate cistransferase (adding 8 isopentenyl units), EC 2.5.1.31
   Farnesyl diphosphate + 8 Isopentenyl diphosphate <=> 8 diphosphate(3-) + Undecaprenyl diphosphate  (intracellular)
   Genes: EF62_2704

15. trans,trans-Farnesyl-diphosphate:isopentenyl-diphosphate farnesyltranstransferase, EC 2.5.1.29
   Farnesyl diphosphate + Isopentenyl diphosphate <=> diphosphate(3-) + Geranylgeranyl diphosphate  (intracellular)
   Genes: EF62_1416

16. (2E,6E)-farnesyl-diphosphate:isopentenyl-diphosphate farnesyltranstransferase (adding 4 isopentenyl units), EC 2.5.1.30
   Farnesyl diphosphate + 4 Isopentenyl diphosphate <=> 4 diphosphate(3-) + all-trans-Heptaprenyl diphosphate  (intracellular)
   Genes: EF62_0313 or EF62_0314 or EF62_2419

Genes: EF62_1815, EF62_1814, EF62_2472, EF62_0441, EF62_0432, EF62_1277, EF62_1816, EF62_1274, EF62_1276, EF62_1275, EF62_1416, EF62_2704, EF62_0313, EF62_0314, EF62_2419

Subsystem: Terpenoid backbone biosynthesis